model_updatedBiggDatabase (BioSystemsUM/bit-analysis): Reactions with no subsystem (part 1 of 6)
Organism: an organism or community that the file does not name
892 reactions and 308 genes.

1. 0.42PG ST w+0.33WTA40r ala w→WTA40raPG w
   0.42 PG ST w Acetylglucosamine--N-acetylmuramoyl-(tetrapeptide) diphospho-undecaprenol dimer with L-(gly)5-D cross-link strand length 6 + 0.33 WTA40r ala w -> WTA40raPG w Peptidoglycan bound wall teichoic acid (alanine charged)  (wildtype staph aureus)

2. h2o c+atrz c→cl c+h c+hatrz c, EC 3.8.1.8
   h2o c H2O H2O + atrz c Atrazine -> h c H+ + cl c Chloride + hatrz c Hydroxyatrazine  (cytosol)
   Genes: WP_004088502

3. gthox c+h c+nadph c→2.0gthrd c+nadp c, EC 1.8.1.7
   h c H+ + nadph c Nicotinamide adenine dinucleotide phosphate - reduced + gthox c Oxidized glutathione -> nadp c Nicotinamide adenine dinucleotide phosphate + 2 gthrd c Reduced glutathione  (cytosol)
   Genes: WP_004087874

4. gthrd c+no c→h c+gsno c
   no c Nitric oxide + gthrd c Reduced glutathione -> h c H+ + gsno c S-nitrosoglutathione  (cytosol)

5. 4.0h c+iscu 4fe4s c→4fe4s c+iscu c
   4 h c H+ + iscu 4fe4s c IscU with bound [4Fe-4S] cluster -> 4fe4s c [4Fe-4S] iron-sulfur cluster + iscu c IscU scaffold protein  (cytosol)

6. 4fe4s c+2.0amet c+h c+nad c+octapb c→2fe2s c+2.0dad 5 c+2.0fe2 c+lipopb c+2.0met L c+nadh c
   4fe4s c [4Fe-4S] iron-sulfur cluster + h c H+ + nad c Nicotinamide adenine dinucleotide + 2 amet c S-Adenosyl-L-methionine + octapb c Octanoate (protein bound) -> 2fe2s c [2Fe-2S] iron-sulfur cluster + nadh c Nicotinamide adenine dinucleotide - reduced + 2 met L c L-Methionine + 2 fe2 c Fe2+ mitochondria + 2 dad 5 c 5'-Deoxyadenosine + lipopb c Lipoate (protein bound)  (cytosol)
   Genes: WP_004090539

7. 2fe2s c+amet c+dtbt c→2fe1s c+btn c+dad 5 c+h c+met L c
   2fe2s c [2Fe-2S] iron-sulfur cluster + dtbt c Dethiobiotin + amet c S-Adenosyl-L-methionine -> h c H+ + btn c Biotin + met L c L-Methionine + 2fe1s c [2Fe-1S] desulfurated iron-sulfur cluster + dad 5 c 5'-Deoxyadenosine  (cytosol)
   Genes: WP_004087148

8. 2fe1s c+atp c+h2o c+sufbcd c+sufsesh c→adp c+5.0h c+pi c+sufbcd 2fe2s c+sufse c
   2fe1s c [2Fe-1S] desulfurated iron-sulfur cluster + sufsesh c SufSE with bound sulfur + atp c ATP C10H12N5O13P3 + h2o c H2O H2O + sufbcd c SufBCD scaffold complex -> pi c Phosphate + adp c ADP C10H12N5O10P2 + 5 h c H+ + sufse c SufSE sulfur acceptor complex + sufbcd 2fe2s c SufBCD with bound [2Fe-2S] cluster  (cytosol)

9. h c+nadph c+15methexeACP c→nadp c+15mhdACP c
   15methexeACP c 15-methyl-trans-hexa-dec-2-enoyl-ACP + h c H+ + nadph c Nicotinamide adenine dinucleotide phosphate - reduced -> 15mhdACP c 15-methyl-hexa-decanoyl-ACP + nadp c Nicotinamide adenine dinucleotide phosphate  (cytosol)
   Genes: WP_004089628

10. 0.00202347227843myrsACP c+0.42290570619212methedec c+0.0066774585188212mtACP c+0.089842169162313mtdACP c+0.18545123431814mhdACP c+0.017503035208414mpACP c+0.079724807770115mhdACP c+0.057668959935216mhdACP c+0.010724403075716mpACP c+0.036220153783917mhdACP c+0.012950222582hedACP c+0.0447187373533octACP c+0.0335896398219vegACP c→acACP MRSA c
   0.057669 16mhdACP c 16-methyl-hexa-decanoyl-ACP + 0.422906 12methedec c 12methedecACP c + 0.185451 14mhdACP c 14-methyl-hexa-decanoyl-ACP + 0.0107244 16mpACP c 16-methyl-pentadecanoyl-ACP + 0.00667746 12mtACP c 12-methyl-tridecanoyl-ACP + 0.0129502 hedACP c Hexadecanoyl-acp + 0.0335896 vegACP c Veganoyl-ACP + 0.00202347 myrsACP c Myristoyl-ACP (n-C14:0ACP) + 0.0797248 15mhdACP c 15-methyl-hexa-decanoyl-ACP + 0.017503 14mpACP c 14-methyl-pentadecanoyl-ACP + 0.0362202 17mhdACP c 17-methyl-hexa-decanoyl-ACP + 0.0898422 13mtdACP c 13-methyl-tetra-decanoyl-ACP + 0.0447187 octACP c Octodecanoyl-ACP -> acACP MRSA c Average acyl ACP molecule  (cytosol)

11. h c+malACP c+15mhdACP c→ACP c+co2 c+17m3ohdACP c
   15mhdACP c 15-methyl-hexa-decanoyl-ACP + h c H+ + malACP c Malonyl-[acyl-carrier protein] -> co2 c CO2 CO2 + ACP c Acyl carrier protein + 17m3ohdACP c 17-methyl-3-oxo-hexa-decanoyl-ACP  (cytosol)

12. h c+nadph c+17m3ohdACP c→nadp c+17m3hdACP c
   h c H+ + nadph c Nicotinamide adenine dinucleotide phosphate - reduced + 17m3ohdACP c 17-methyl-3-oxo-hexa-decanoyl-ACP -> nadp c Nicotinamide adenine dinucleotide phosphate + 17m3hdACP c 17-methyl-3-hydroxy-hexa-decanoyl-ACP  (cytosol)
   Genes: WP_012382419 or WP_004083473 or WP_004089628 or WP_004089106 or WP_004085289

13. 17m3hdACP c→h2o c+17mthdeACP c
   17m3hdACP c 17-methyl-3-hydroxy-hexa-decanoyl-ACP -> 17mthdeACP c 17-methyl-trans-hexa-dec-2-enoyl-ACP + h2o c H2O H2O  (cytosol)
   Genes: WP_004089335

14. h c+nadph c+17mthdeACP c→nadp c+17mhdACP c
   17mthdeACP c 17-methyl-trans-hexa-dec-2-enoyl-ACP + h c H+ + nadph c Nicotinamide adenine dinucleotide phosphate - reduced -> nadp c Nicotinamide adenine dinucleotide phosphate + 17mhdACP c 17-methyl-hexa-decanoyl-ACP  (cytosol)
   Genes: WP_004089628

15. g6p c+nadp c⇌6pgl c+h c+nadph c, EC 1.1.1.363, 1.1.1.49
   nadp c Nicotinamide adenine dinucleotide phosphate + g6p c D-Glucose 6-phosphate <-> h c H+ + nadph c Nicotinamide adenine dinucleotide phosphate - reduced + 6pgl c 6-phospho-D-glucono-1,5-lactone  (cytosol)
   Genes: WP_004089298

16. h c+nadh c+dkdofp c→nad c+dkfp c
   h c H+ + nadh c Nicotinamide adenine dinucleotide - reduced + dkdofp c 4,5-diketo-6-deoxyfructose 1-phosphate -> nad c Nicotinamide adenine dinucleotide + dkfp c 6-deoxy-5-ketofructose 1-phosphate  (cytosol)

17. h c+nadh c+dkfp c⇌nad c+dkmp c
   h c H+ + nadh c Nicotinamide adenine dinucleotide - reduced + dkfp c 6-deoxy-5-ketofructose 1-phosphate <-> dkmp c 6-deoxy-5-ketomannitol 1-phosphate + nad c Nicotinamide adenine dinucleotide  (cytosol)

18. nad c+r3mmal c→h c+nadh c+2m3osuc c
   r3mmal c D-erythro-3-Methylmalate + nad c Nicotinamide adenine dinucleotide -> h c H+ + nadh c Nicotinamide adenine dinucleotide - reduced + 2m3osuc c 2-methyl-3-oxosuccinate  (cytosol)
   Genes: WP_004087529 or WP_011098088

19. h c+nadh c+tdec2eACP c→dcaACP c+nad c
   tdec2eACP c Trans-Dec-2-enoyl-[acyl-carrier protein] + h c H+ + nadh c Nicotinamide adenine dinucleotide - reduced -> nad c Nicotinamide adenine dinucleotide + dcaACP c Decanoyl-ACP (n-C10:0ACP)  (cytosol)
   Genes: WP_004089628

20. dcaACP c+h c+malACP c→3oddecACP c+ACP c+co2 c, EC 2.3.1.86
   h c H+ + malACP c Malonyl-[acyl-carrier protein] + dcaACP c Decanoyl-ACP (n-C10:0ACP) -> co2 c CO2 CO2 + ACP c Acyl carrier protein + 3oddecACP c 3-Oxododecanoyl-[acyl-carrier protein]  (cytosol)
   Genes: WP_004572837 or WP_011097914 or WP_011098136

21. 3oddecACP c+h c+nadph c⇌3hddecACP c+nadp c, EC 1.1.1.100, 2.3.1.86, 2.3.1.85
   h c H+ + nadph c Nicotinamide adenine dinucleotide phosphate - reduced + 3oddecACP c 3-Oxododecanoyl-[acyl-carrier protein] <-> nadp c Nicotinamide adenine dinucleotide phosphate + 3hddecACP c (R)-3-Hydroxydodecanoyl-[acyl-carrier protein]  (cytosol)
   Genes: WP_004087583 or WP_012382419 or WP_004083473 or WP_004089628 or WP_004089106 or WP_004085289

22. 3hddecACP c→h2o c+tddec2eACP c, EC 2.3.1.86, 2.3.1.85, 4.2.1.59, 4.2.1.58, 4.2.1.60, 4.2.1.61
   3hddecACP c (R)-3-Hydroxydodecanoyl-[acyl-carrier protein] -> tddec2eACP c Trans-Dodec-2-enoyl-[acyl-carrier protein] + h2o c H2O H2O  (cytosol)
   Genes: WP_004089335

23. h c+nadph c+tddec2eACP c→ddcaACP c+nadp c, EC 2.3.1.86
   h c H+ + nadph c Nicotinamide adenine dinucleotide phosphate - reduced + tddec2eACP c Trans-Dodec-2-enoyl-[acyl-carrier protein] -> nadp c Nicotinamide adenine dinucleotide phosphate + ddcaACP c Dodecanoyl-ACP (n-C12:0ACP)  (cytosol)
   Genes: WP_004089628

24. ddcaACP c+2.0h c+malACP c+nadph c→3hmrsACP c+ACP c+co2 c+nadp c
   2 h c H+ + nadph c Nicotinamide adenine dinucleotide phosphate - reduced + malACP c Malonyl-[acyl-carrier protein] + ddcaACP c Dodecanoyl-ACP (n-C12:0ACP) -> co2 c CO2 CO2 + ACP c Acyl carrier protein + nadp c Nicotinamide adenine dinucleotide phosphate + 3hmrsACP c (R)-3-Hydroxytetradecanoyl-[acyl-carrier protein]  (cytosol)
   Genes: WP_012382419 or WP_004083473

25. 3hmrsACP c+u3hgn c→ACP c+h c+u23gn c
   3hmrsACP c (R)-3-Hydroxytetradecanoyl-[acyl-carrier protein] + u3hgn c UDP-3-N-(3-hydroxytetradecanoyl)-glucose-2,3-diamine -> h c H+ + u23gn c UDP-2,3-bis(3-hydroxytetradecanoyl)glucosediamine + ACP c Acyl carrier protein  (cytosol)
   Genes: WP_004089333

26. apoACP c+coa c⇌ACP c+pap c, EC 2.7.8.7
   apoACP c Apoprotein [acyl carrier protein] + coa c Coenzyme A <-> ACP c Acyl carrier protein + pap c Adenosine 3',5'-bisphosphate  (cytosol)

27. coa c+myrsACP c⇌ACP c+tdcoa c
   myrsACP c Myristoyl-ACP (n-C14:0ACP) + coa c Coenzyme A <-> ACP c Acyl carrier protein + tdcoa c Tetradecanoyl-CoA (n-C14:0CoA)  (cytosol)
   Genes: WP_014607396

28. ACP c+accoa c⇌acACP c+coa c, EC 2.3.1.180, 2.3.1.179, 2.3.1.86, 2.3.1.85, 2.3.1.41, 2.3.1.38
   accoa c Acetyl-CoA + ACP c Acyl carrier protein <-> acACP c Acetyl-ACP + coa c Coenzyme A  (cytosol)
   Genes: WP_004572837 or WP_011097914 or WP_011098136

29. acACP c+h c+malACP c→ACP c+actACP c+co2 c, EC 2.3.1.180, 2.3.1.179, 2.3.1.86, 2.3.1.85, 2.3.1.41
   h c H+ + malACP c Malonyl-[acyl-carrier protein] + acACP c Acetyl-ACP -> actACP c Acetoacetyl-ACP + co2 c CO2 CO2 + ACP c Acyl carrier protein  (cytosol)
   Genes: WP_004572837 or WP_011097914 or WP_011098136

30. 3hmrsACP c+uacgnn c⇌ACP c+h c+u3agn c
   3hmrsACP c (R)-3-Hydroxytetradecanoyl-[acyl-carrier protein] + uacgnn c UDP-2-N-acetylglucose-2,3-diamine <-> h c H+ + ACP c Acyl carrier protein + u3agn c UDP-3-N-(3-hydroxytetradecanoyl)-2-N-acetylglucosediamine  (cytosol)
   Genes: WP_011097591

31. ACP c+malcoa c⇌coa c+malACP c, EC 2.3.1.86, 2.3.1.85, 2.3.1.39
   ACP c Acyl carrier protein + malcoa c Malonyl CoA C24H33N7O19P3S <-> malACP c Malonyl-[acyl-carrier protein] + coa c Coenzyme A  (cytosol)
   Genes: WP_014607396

32. accoa c+gly c⇌2aobut c+coa c, EC 2.3.1.37, 2.3.1.29
   accoa c Acetyl-CoA + gly c Glycine <-> 2aobut c L-2-Amino-3-oxobutanoate + coa c Coenzyme A  (cytosol)
   Genes: WP_004090644

33. dhlam c+ibcoa c⇌coa c+2mpdhl c
   dhlam_c_Dihydrolipoamide C8H17NOS2 + ibcoa c Isobutyryl-CoA <-> 2mpdhl c S-(2-Methylpropanoyl)-dihydrolipoamide + coa c Coenzyme A  (cytosol)
   Genes: WP_004087876

34. coa c+msa c+nad c→accoa c+co2 c+nadh c, EC 1.2.1.27, 1.2.1.18
   nad c Nicotinamide adenine dinucleotide + msa c Malonate semialdehyde + coa c Coenzyme A -> accoa c Acetyl-CoA + nadh c Nicotinamide adenine dinucleotide - reduced + co2 c CO2 CO2  (cytosol)

35. accoa c+gam1p c→acgam1p c+coa c+h c, EC 2.3.1.4, 2.3.1.157
   accoa c Acetyl-CoA + gam1p c D-Glucosamine 1-phosphate -> h c H+ + acgam1p c N-Acetyl-D-glucosamine 1-phosphate + coa c Coenzyme A  (cytosol)
   Genes: WP_172632651

36. acgam1p c+h c+utp c⇌ppi c+udpacgal c, EC 2.7.7.23
   utp c UTP C9H11N2O15P3 + h c H+ + acgam1p c N-Acetyl-D-glucosamine 1-phosphate <-> ppi c Diphosphate + udpacgal c UDP-N-acetyl-D-galactosamine  (cytosol)
   Genes: WP_172632651

37. amp c+pppi c⇌adp c+ppi c, EC 2.7.4.3
   amp c AMP C10H12N5O7P + pppi c Inorganic triphosphate <-> adp c ADP C10H12N5O10P2 + ppi c Diphosphate  (cytosol)
   Genes: WP_004087997

38. g1p c+h c+utp c⇌ppi c+udpg c, EC 2.7.7.64, 2.7.7.9
   utp c UTP C9H11N2O15P3 + h c H+ + g1p c D-Glucose 1-phosphate <-> ppi c Diphosphate + udpg c UDPglucose  (cytosol)
   Genes: WP_004088424

39. h2o c+ppi c→h c+2.0pi c, EC 3.6.1.1
   ppi c Diphosphate + h2o c H2O H2O -> 2 pi c Phosphate + h c H+  (cytosol)
   Genes: WP_004084374 or WP_004088597 or WP_014607501

40. ctp c+h c+rbt5p c→ppi c+cdprib c
   h c H+ + ctp c CTP C9H12N3O14P3 + rbt5p c D-ribitol 5-phosphate -> ppi c Diphosphate + cdprib c CDP-ribitol  (cytosol)
   Genes: WP_004090563

41. atp c+ppi c⇌adp c+pppi c
   ppi c Diphosphate + atp c ATP C10H12N5O13P3 <-> adp c ADP C10H12N5O10P2 + pppi c Inorganic triphosphate  (cytosol)
   Genes: WP_011098318

42. h2o c+pppi c→h c+pi c+ppi c, EC 3.6.1.25
   pppi c Inorganic triphosphate + h2o c H2O H2O -> pi c Phosphate + h c H+ + ppi c Diphosphate  (cytosol)
   Genes: WP_004084374 or WP_014607501

43. h c+malACP c→acACP c+co2 c, EC 4.1.1.87
   h c H+ + malACP c Malonyl-[acyl-carrier protein] -> co2 c CO2 CO2 + acACP c Acetyl-ACP  (cytosol)
   Genes: WP_004572837 or WP_011097914 or WP_011098136

44. h c+nadph c+16mthdeACP c→nadp c+16mhdACP c
   16mthdeACP c 16-methyl-trans-hexa-dec-2-enoyl-ACP + h c H+ + nadph c Nicotinamide adenine dinucleotide phosphate - reduced -> nadp c Nicotinamide adenine dinucleotide phosphate + 16mhdACP c 16-methyl-hexa-decanoyl-ACP  (cytosol)
   Genes: WP_004089628

45. h c+nadph c+6m3ohACP c⇌nadp c+6m3hhACP c
   h c H+ + nadph c Nicotinamide adenine dinucleotide phosphate - reduced + 6m3ohACP c 6-methyl-3-oxo-heptanoyl-ACP <-> nadp c Nicotinamide adenine dinucleotide phosphate + 6m3hhACP c 6-methyl-3-hydroxy-heptanoyl-ACP  (cytosol)
   Genes: WP_012382419 or WP_004083473 or WP_004089628 or WP_004089106 or WP_004085289

46. 6m3hhACP c⇌h2o c+6mth2eACP c
   6m3hhACP c 6-methyl-3-hydroxy-heptanoyl-ACP <-> 6mth2eACP c 6-methyl-trans-hept-2-enoyl-ACP + h2o c H2O H2O  (cytosol)
   Genes: WP_004089335

47. h c+nadph c+6mth2eACP c→nadp c+6mhACP c
   h c H+ + nadph c Nicotinamide adenine dinucleotide phosphate - reduced + 6mth2eACP c 6-methyl-trans-hept-2-enoyl-ACP -> 6mhACP c 6-methyl-heptanoyl-ACP + nadp c Nicotinamide adenine dinucleotide phosphate  (cytosol)
   Genes: WP_004089628

48. h c+malACP c+6mhACP c→ACP c+co2 c+8m3oxACP c
   6mhACP c 6-methyl-heptanoyl-ACP + h c H+ + malACP c Malonyl-[acyl-carrier protein] -> co2 c CO2 CO2 + ACP c Acyl carrier protein + 8m3oxACP c 8-methyl-3-oxo-nonanoyl-ACP  (cytosol)

49. h c+nadph c+8m3oxACP c⇌nadp c+8m3hnACP c
   h c H+ + nadph c Nicotinamide adenine dinucleotide phosphate - reduced + 8m3oxACP c 8-methyl-3-oxo-nonanoyl-ACP <-> 8m3hnACP c 8-methyl-3-hydroxy-nonanoyl-ACP + nadp c Nicotinamide adenine dinucleotide phosphate  (cytosol)
   Genes: WP_012382419 or WP_004083473 or WP_004089628 or WP_004089106 or WP_004085289

50. 8m3hnACP c⇌h2o c+8mtn2eACP c
   8m3hnACP c 8-methyl-3-hydroxy-nonanoyl-ACP <-> 8mtn2eACP c 8-methyl-trans-non-2-enoyl-ACP + h2o c H2O H2O  (cytosol)
   Genes: WP_004089335

51. h c+nadph c+8mtn2eACP c→nadp c+8mcACP c
   h c H+ + nadph c Nicotinamide adenine dinucleotide phosphate - reduced + 8mtn2eACP c 8-methyl-trans-non-2-enoyl-ACP -> nadp c Nicotinamide adenine dinucleotide phosphate + 8mcACP c 8-methyl-nonanoyl-ACP  (cytosol)
   Genes: WP_004089628

52. h c+malACP c+8mcACP c→ACP c+co2 c+10m3ouACP c
   h c H+ + malACP c Malonyl-[acyl-carrier protein] + 8mcACP c 8-methyl-nonanoyl-ACP -> 10m3ouACP c 10-methyl-3-oxo-undecanoyl-ACP + co2 c CO2 CO2 + ACP c Acyl carrier protein  (cytosol)

53. h c+nadph c+10m3ouACP c⇌nadp c+10m3uACP c
   h c H+ + nadph c Nicotinamide adenine dinucleotide phosphate - reduced + 10m3ouACP c 10-methyl-3-oxo-undecanoyl-ACP <-> nadp c Nicotinamide adenine dinucleotide phosphate + 10m3uACP c 10-methyl-3-hydroxy-undecanoyl-ACP  (cytosol)
   Genes: WP_012382419 or WP_004083473 or WP_004089628 or WP_004089106 or WP_004085289

54. 10m3uACP c⇌h2o c+10mtu2eACP c
   10m3uACP c 10-methyl-3-hydroxy-undecanoyl-ACP <-> h2o c H2O H2O + 10mtu2eACP c 10-methyl-trans-undec-2-enoyl-ACP  (cytosol)
   Genes: WP_004089335

55. h c+nadph c+10mtu2eACP c→nadp c+10muACP c
   h c H+ + nadph c Nicotinamide adenine dinucleotide phosphate - reduced + 10mtu2eACP c 10-methyl-trans-undec-2-enoyl-ACP -> nadp c Nicotinamide adenine dinucleotide phosphate + 10muACP c 10-methyl-undecanoyl-ACP  (cytosol)
   Genes: WP_004089628

56. h c+malACP c+10muACP c→ACP c+co2 c+12m3otACP c
   h c H+ + malACP c Malonyl-[acyl-carrier protein] + 10muACP c 10-methyl-undecanoyl-ACP -> 12m3otACP c 12-methyl-3-oxo-tridecanoyl-ACP + co2 c CO2 CO2 + ACP c Acyl carrier protein  (cytosol)

57. h c+nadph c+12m3otACP c⇌nadp c+12mdhtACP c
   12m3otACP c 12-methyl-3-oxo-tridecanoyl-ACP + h c H+ + nadph c Nicotinamide adenine dinucleotide phosphate - reduced <-> 12mdhtACP c 12-methyl-3-hydroxy-tridecanoyl-ACP + nadp c Nicotinamide adenine dinucleotide phosphate  (cytosol)
   Genes: WP_012382419 or WP_004083473 or WP_004089628 or WP_004089106 or WP_004085289

58. 12mdhtACP c⇌h2o c+12mtt2eACP c
   12mdhtACP c 12-methyl-3-hydroxy-tridecanoyl-ACP <-> 12mtt2eACP c 12-methyl-trans-tridec-2-enoyl-ACP + h2o c H2O H2O  (cytosol)
   Genes: WP_004089335

59. h c+nadph c+12mtt2eACP c→nadp c+12mtACP c
   h c H+ + nadph c Nicotinamide adenine dinucleotide phosphate - reduced + 12mtt2eACP c 12-methyl-trans-tridec-2-enoyl-ACP -> nadp c Nicotinamide adenine dinucleotide phosphate + 12mtACP c 12-methyl-tridecanoyl-ACP  (cytosol)
   Genes: WP_004089628

60. h c+malACP c+12mtACP c→ACP c+co2 c+14m3opACP c
   h c H+ + malACP c Malonyl-[acyl-carrier protein] + 12mtACP c 12-methyl-tridecanoyl-ACP -> co2 c CO2 CO2 + ACP c Acyl carrier protein + 14m3opACP c 14-methyl-3-oxo-pentadecanoyl-ACP  (cytosol)

61. h c+nadph c+14m3opACP c⇌nadp c+14m3hpACP c
   h c H+ + nadph c Nicotinamide adenine dinucleotide phosphate - reduced + 14m3opACP c 14-methyl-3-oxo-pentadecanoyl-ACP <-> nadp c Nicotinamide adenine dinucleotide phosphate + 14m3hpACP c 14-methyl-3-hydroxy-pentadecanoyl-ACP  (cytosol)
   Genes: WP_012382419 or WP_004083473 or WP_004089628 or WP_004089106 or WP_004085289

62. 14m3hpACP c⇌h2o c+14mtp2eACP c
   14m3hpACP c 14-methyl-3-hydroxy-pentadecanoyl-ACP <-> 14mtp2eACP c 14-methyl-trans-pentadec-2-enoyl-ACP + h2o c H2O H2O  (cytosol)
   Genes: WP_004089335

63. h c+nadph c+14mtp2eACP c→nadp c+14mpACP c
   h c H+ + nadph c Nicotinamide adenine dinucleotide phosphate - reduced + 14mtp2eACP c 14-methyl-trans-pentadec-2-enoyl-ACP -> 14mpACP c 14-methyl-pentadecanoyl-ACP + nadp c Nicotinamide adenine dinucleotide phosphate  (cytosol)
   Genes: WP_004089628

64. h c+malACP c+14mpACP c→ACP c+co2 c+16m3opACP c
   h c H+ + 14mpACP c 14-methyl-pentadecanoyl-ACP + malACP c Malonyl-[acyl-carrier protein] -> co2 c CO2 CO2 + ACP c Acyl carrier protein + 16m3opACP c 16-methyl-3-oxo-pentadecanoyl-ACP  (cytosol)

65. h c+nadph c+16m3opACP c→nadp c+16m3hpACP c
   h c H+ + nadph c Nicotinamide adenine dinucleotide phosphate - reduced + 16m3opACP c 16-methyl-3-oxo-pentadecanoyl-ACP -> 16m3hpACP c 16-methyl-3-hydroxy-pentadecanoyl-ACP + nadp c Nicotinamide adenine dinucleotide phosphate  (cytosol)
   Genes: WP_012382419 or WP_004083473 or WP_004089628 or WP_004089106 or WP_004085289

66. 16m3hpACP c→h2o c+16mtp2eACP c
   16m3hpACP c 16-methyl-3-hydroxy-pentadecanoyl-ACP -> 16mtp2eACP c 16-methyl-trans-pentadec-2-enoyl-ACP NAD oxidoreductase A-specific + h2o c H2O H2O  (cytosol)
   Genes: WP_004089335

67. h c+nadph c+16mtp2eACP c→nadp c+16mpACP c
   h c H+ + nadph c Nicotinamide adenine dinucleotide phosphate - reduced + 16mtp2eACP c 16-methyl-trans-pentadec-2-enoyl-ACP NAD oxidoreductase A-specific -> nadp c Nicotinamide adenine dinucleotide phosphate + 16mpACP c 16-methyl-pentadecanoyl-ACP  (cytosol)
   Genes: WP_004089628

68. actACP c+h c+nadph c⇌3haACP c+nadp c, EC 1.1.1.100
   actACP c Acetoacetyl-ACP + h c H+ + nadph c Nicotinamide adenine dinucleotide phosphate - reduced <-> nadp c Nicotinamide adenine dinucleotide phosphate + 3haACP c (3R)-3-Hydroxyacyl-[acyl-carrier protein]  (cytosol)
   Genes: WP_004087583 or WP_012382419 or WP_004083473 or WP_004089628 or WP_004089106 or WP_004085289

69. 3haACP c→but2eACP c+h2o c, EC 4.2.1.58
   3haACP c (3R)-3-Hydroxyacyl-[acyl-carrier protein] -> but2eACP c But-2-enoyl-[acyl-carrier protein] + h2o c H2O H2O  (cytosol)
   Genes: WP_004089335

70. but2eACP c+h c+nadph c→butACP c+nadp c, EC 2.3.1.86
   h c H+ + nadph c Nicotinamide adenine dinucleotide phosphate - reduced + but2eACP c But-2-enoyl-[acyl-carrier protein] -> nadp c Nicotinamide adenine dinucleotide phosphate + butACP c Butyryl-ACP (n-C4:0ACP)  (cytosol)
   Genes: WP_004089628

71. butACP c+h c+malACP c→3ohexACP c+ACP c+co2 c, EC 2.3.1.86
   h c H+ + malACP c Malonyl-[acyl-carrier protein] + butACP c Butyryl-ACP (n-C4:0ACP) -> 3ohexACP c 3-Oxohexanoyl-[acyl-carrier protein] + co2 c CO2 CO2 + ACP c Acyl carrier protein  (cytosol)
   Genes: WP_004572837 or WP_011097914 or WP_011098136

72. 3ohexACP c+h c+nadph c⇌3hhexACP c+nadp c, EC 1.1.1.100, 2.3.1.86, 2.3.1.85
   3ohexACP c 3-Oxohexanoyl-[acyl-carrier protein] + h c H+ + nadph c Nicotinamide adenine dinucleotide phosphate - reduced <-> nadp c Nicotinamide adenine dinucleotide phosphate + 3hhexACP c (R)-3-Hydroxyhexanoyl-[acyl-carrier protein]  (cytosol)
   Genes: WP_004087583 or WP_012382419 or WP_004083473 or WP_004089628 or WP_004089106 or WP_004085289

73. 3hhexACP c→h2o c+thex2eACP c, EC 2.3.1.86, 2.3.1.85, 4.2.1.59, 4.2.1.58
   3hhexACP c (R)-3-Hydroxyhexanoyl-[acyl-carrier protein] -> h2o c H2O H2O + thex2eACP c Trans-Hex-2-enoyl-[acyl-carrier protein]  (cytosol)
   Genes: WP_004089335

74. h c+nadph c+thex2eACP c→hexACP c+nadp c, EC 2.3.1.86
   h c H+ + nadph c Nicotinamide adenine dinucleotide phosphate - reduced + thex2eACP c Trans-Hex-2-enoyl-[acyl-carrier protein] -> nadp c Nicotinamide adenine dinucleotide phosphate + hexACP c Hexanoyl-ACP (n-C6:0ACP)  (cytosol)
   Genes: WP_004089628

75. h c+hexACP c+malACP c→3ooctACP c+ACP c+co2 c, EC 2.3.1.86
   h c H+ + malACP c Malonyl-[acyl-carrier protein] + hexACP c Hexanoyl-ACP (n-C6:0ACP) -> co2 c CO2 CO2 + ACP c Acyl carrier protein + 3ooctACP c 3-Oxooctanoyl-[acyl-carrier protein]  (cytosol)
   Genes: WP_004572837 or WP_011097914 or WP_011098136

76. 3ooctACP c+h c+nadph c⇌3hoctACP c+nadp c, EC 1.1.1.100, 2.3.1.86, 2.3.1.85
   h c H+ + nadph c Nicotinamide adenine dinucleotide phosphate - reduced + 3ooctACP c 3-Oxooctanoyl-[acyl-carrier protein] <-> 3hoctACP c (R)-3-Hydroxyoctanoyl-[acyl-carrier protein] + nadp c Nicotinamide adenine dinucleotide phosphate  (cytosol)
   Genes: WP_004087583 or WP_012382419 or WP_004083473 or WP_004089628 or WP_004089106 or WP_004085289

77. 3hoctACP c→h2o c+toct2eACP c, EC 2.3.1.86, 2.3.1.85, 4.2.1.59, 4.2.1.58, 4.2.1.61
   3hoctACP c (R)-3-Hydroxyoctanoyl-[acyl-carrier protein] -> toct2eACP c Trans-Oct-2-enoyl-[acyl-carrier protein] + h2o c H2O H2O  (cytosol)
   Genes: WP_004089335

78. h c+nadh c+toct2eACP c→nad c+ocACP c
   h c H+ + nadh c Nicotinamide adenine dinucleotide - reduced + toct2eACP c Trans-Oct-2-enoyl-[acyl-carrier protein] -> ocACP c Octanoyl-ACP (n-C8:0ACP) + nad c Nicotinamide adenine dinucleotide  (cytosol)
   Genes: WP_004089628

79. g3p c+nad c+pi c→13dpg c+nadh c
   pi c Phosphate + g3p c Glyceraldehyde 3-phosphate + nad c Nicotinamide adenine dinucleotide -> 13dpg c 3-Phospho-D-glyceroyl phosphate + nadh c Nicotinamide adenine dinucleotide - reduced  (cytosol)
   Genes: WP_004089784

80. 13dpg c+nadph c→g3p c+nadp c+pi c
   13dpg c 3-Phospho-D-glyceroyl phosphate + nadph c Nicotinamide adenine dinucleotide phosphate - reduced -> pi c Phosphate + nadp c Nicotinamide adenine dinucleotide phosphate + g3p c Glyceraldehyde 3-phosphate  (cytosol)
   Genes: WP_004089784

81. r5p c+xu5p D c⇌g3p c+s7p c, EC 2.2.1.1
   r5p c Alpha-D-Ribose 5-phosphate + xu5p D c D-Xylulose 5-phosphate <-> g3p c Glyceraldehyde 3-phosphate + s7p c Sedoheptulose 7-phosphate  (cytosol)
   Genes: WP_004572864

82. g3p c+h c+pyr c→co2 c+dxyl5p c, EC 2.2.1.7
   h c H+ + g3p c Glyceraldehyde 3-phosphate + pyr c Pyruvate -> co2 c CO2 CO2 + dxyl5p c 1-deoxy-D-xylulose 5-phosphate  (cytosol)
   Genes: WP_004088288

83. dxyl5p c+h c+nadph c→2me4p c+nadp c, EC 1.1.1.267
   h c H+ + nadph c Nicotinamide adenine dinucleotide phosphate - reduced + dxyl5p c 1-deoxy-D-xylulose 5-phosphate -> 2me4p c 2-C-methyl-D-erythritol 4-phosphate + nadp c Nicotinamide adenine dinucleotide phosphate  (cytosol)
   Genes: WP_027700422

84. 2me4p c+ctp c+h c→4c2me c+ppi c, EC 2.7.7.60
   2me4p c 2-C-methyl-D-erythritol 4-phosphate + h c H+ + ctp c CTP C9H12N3O14P3 -> 4c2me c 4-(cytidine 5'-diphospho)-2-C-methyl-D-erythritol + ppi c Diphosphate  (cytosol)
   Genes: WP_004090563

85. 4c2me c+atp c→2p4c2me c+adp c+h c, EC 2.7.1.148
   4c2me c 4-(cytidine 5'-diphospho)-2-C-methyl-D-erythritol + atp c ATP C10H12N5O13P3 -> adp c ADP C10H12N5O10P2 + h c H+ + 2p4c2me c 2-phospho-4-(cytidine 5'-diphospho)-2-C-methyl-D-erythritol  (cytosol)
   Genes: WP_004087397

86. 2p4c2me c→2mecdp c+cmp c, EC 4.6.1.12
   2p4c2me c 2-phospho-4-(cytidine 5'-diphospho)-2-C-methyl-D-erythritol -> cmp c CMP C9H12N3O8P + 2mecdp c 2-C-methyl-D-erythritol 2,4-cyclodiphosphate  (cytosol)
   Genes: WP_004090564

87. 2mecdp c+h c+fdxr 42 c→h2mb4p c+h2o c+fdxo 42 c
   h c H+ + fdxr 42 c Ferredoxin (reduced form 4:2) + 2mecdp c 2-C-methyl-D-erythritol 2,4-cyclodiphosphate -> fdxo 42 c Ferredoxin (oxidized form 4:2) + h2mb4p c 1-hydroxy-2-methyl-2-(E)-butenyl 4-diphosphate + h2o c H2O H2O  (cytosol)
   Genes: WP_004090328

88. 2.0amet c+cpppg3 c+2.0nadph c+2.0fdxo 42 c→2.0co2 c+2.0dad 5 c+2.0h c+2.0met L c+2.0nadp c+pppg9 c+2.0fdxr 42 c
   2 nadph c Nicotinamide adenine dinucleotide phosphate - reduced + 2 fdxo 42 c Ferredoxin (oxidized form 4:2) + cpppg3 c Coproporphyrinogen III + 2 amet c S-Adenosyl-L-methionine -> 2 h c H+ + 2 co2 c CO2 CO2 + 2 fdxr 42 c Ferredoxin (reduced form 4:2) + 2 nadp c Nicotinamide adenine dinucleotide phosphate + 2 met L c L-Methionine + 2 dad 5 c 5'-Deoxyadenosine + pppg9 c Protoporphyrinogen IX  (cytosol)
   Genes: WP_038231889

89. dad 5 c+h2o c→5drib c+ade c
   h2o c H2O H2O + dad 5 c 5'-Deoxyadenosine -> 5drib c 5'-deoxyribose + ade c Adenine  (cytosol)

90. fadh2 c+2.0nad c+fdxr 42 c⇌fad c+2.0nadh c+fdxo 42 c
   fdxr 42 c Ferredoxin (reduced form 4:2) + 2 nad c Nicotinamide adenine dinucleotide + fadh2 c Flavin adenine dinucleotide reduced <-> 2 nadh c Nicotinamide adenine dinucleotide - reduced + fdxo 42 c Ferredoxin (oxidized form 4:2) + fad c Flavin adenine dinucleotide oxidized  (cytosol)

91. fad c+2.0h c+succ c+mqn7 c→fadh2 c+fum c+mql7 c
   2 h c H+ + mqn7_c_Menaquinone 7 C46H64O2 + fad c Flavin adenine dinucleotide oxidized + succ c Succinate -> fum c Fumarate + fadh2 c Flavin adenine dinucleotide reduced + mql7_c_Menaquinol 7 C46H66O2  (cytosol)

92. atp c+fadh2 c+2.0fe2 c+h2o c+sufbcd 2fe2s c+2.0sufsesh c→adp c+fad c+7.0h c+pi c+sufbcd 2fe2s2 c+2.0sufse c
   sufbcd 2fe2s c SufBCD with bound [2Fe-2S] cluster + fadh2 c Flavin adenine dinucleotide reduced + 2 fe2 c Fe2+ mitochondria + 2 sufsesh c SufSE with bound sulfur + atp c ATP C10H12N5O13P3 + h2o c H2O H2O -> pi c Phosphate + adp c ADP C10H12N5O10P2 + sufbcd 2fe2s2 c SufBCD with two bound [2Fe-2S] clusters + 7 h c H+ + 2 sufse c SufSE sulfur acceptor complex + fad c Flavin adenine dinucleotide oxidized  (cytosol)

93. h c+pyr c→acald c+co2 c, EC 4.1.1.1
   h c H+ + pyr c Pyruvate -> acald c Acetaldehyde + co2 c CO2 CO2  (cytosol)
   Genes: WP_004572809

94. acald c+h c+nadh c⇌etoh c+nad c, EC 1.1.1.71, 1.1.1.1
   acald c Acetaldehyde + h c H+ + nadh c Nicotinamide adenine dinucleotide - reduced <-> etoh c Ethanol + nad c Nicotinamide adenine dinucleotide  (cytosol)
   Genes: WP_004090054 or WP_004089790 or WP_004090975

95. etoh c+nadp c⇌acald c+h c+nadph c, EC 1.1.1.71, 1.1.1.1, 1.1.1.2, 1.1.1.21, 1.1.1.184
   etoh c Ethanol + nadp c Nicotinamide adenine dinucleotide phosphate <-> acald c Acetaldehyde + h c H+ + nadph c Nicotinamide adenine dinucleotide phosphate - reduced  (cytosol)
   Genes: WP_004090054 or WP_004090975

96. 2cpr5p c+h c→3ig3p c+co2 c+h2o c, EC 4.1.1.48
   2cpr5p c 1-(2-Carboxyphenylamino)-1-deoxy-D-ribulose 5-phosphate + h c H+ -> co2 c CO2 CO2 + 3ig3p c C'-(3-Indolyl)-glycerol 3-phosphate + h2o c H2O H2O  (cytosol)
   Genes: WP_004572975

97. 3ig3p c→g3p c+indole c, EC 4.1.2.8, 4.2.1.20
   3ig3p c C'-(3-Indolyl)-glycerol 3-phosphate -> g3p c Glyceraldehyde 3-phosphate + indole c Indole  (cytosol)
   Genes: WP_004083823

98. g3p c+s7p c⇌e4p c+f6p c, EC 2.2.1.2
   g3p c Glyceraldehyde 3-phosphate + s7p c Sedoheptulose 7-phosphate <-> f6p c D-Fructose 6-phosphate + e4p c D-Erythrose 4-phosphate  (cytosol)

99. e4p c+h2o c+pep c→2dda7p c+pi c, EC 2.5.1.54
   pep c Phosphoenolpyruvate + h2o c H2O H2O + e4p c D-Erythrose 4-phosphate -> pi c Phosphate + 2dda7p c 2-Dehydro-3-deoxy-D-arabino-heptonate 7-phosphate  (cytosol)
   Genes: WP_004087849

100. 2dda7p c→3dhq c+pi c, EC 4.2.3.4
   2dda7p c 2-Dehydro-3-deoxy-D-arabino-heptonate 7-phosphate -> pi c Phosphate + 3dhq c 3-Dehydroquinate  (cytosol)
   Genes: WP_011097704

101. 3dhq c→3dhsk c+h2o c, EC 4.2.1.10
   3dhq c 3-Dehydroquinate -> 3dhsk c 3-Dehydroshikimate + h2o c H2O H2O  (cytosol)
   Genes: WP_004087115

102. 3dhsk c+h c+nadph c⇌nadp c+skm c, EC 1.1.1.282, 1.1.1.25
   3dhsk c 3-Dehydroshikimate + h c H+ + nadph c Nicotinamide adenine dinucleotide phosphate - reduced <-> nadp c Nicotinamide adenine dinucleotide phosphate + skm c Shikimate  (cytosol)
   Genes: WP_004088679

103. 3ooctdACP c+h c+nadph c⇌3hoctaACP c+nadp c, EC 1.1.1.100
   h c H+ + nadph c Nicotinamide adenine dinucleotide phosphate - reduced + 3ooctdACP c 3-Oxooctadecanoyl-[acyl-carrier protein] <-> 3hoctaACP c (R)-3-Hydroxyoctadecanoyl-[acyl-carrier protein] + nadp c Nicotinamide adenine dinucleotide phosphate  (cytosol)
   Genes: WP_004087583 or WP_012382419 or WP_004083473 or WP_004089628 or WP_004089106 or WP_004085289

104. 3hoctaACP c→h2o c+toctd2eACP c, EC 4.2.1.61
   3hoctaACP c (R)-3-Hydroxyoctadecanoyl-[acyl-carrier protein] -> toctd2eACP c Trans-octadec-2-enoyl-[acyl-carrier protein] + h2o c H2O H2O  (cytosol)
   Genes: WP_004089335

105. h c+nadph c+toctd2eACP c→nadp c+ocdcaACP c, EC 1.3.1.10
   h c H+ + nadph c Nicotinamide adenine dinucleotide phosphate - reduced + toctd2eACP c Trans-octadec-2-enoyl-[acyl-carrier protein] -> nadp c Nicotinamide adenine dinucleotide phosphate + ocdcaACP c Octadecanoyl-ACP (n-C18:0ACP)  (cytosol)
   Genes: WP_004089628

106. nadp c+g6p B c→6pgl c+h c+nadph c, EC 1.1.1.363, 1.1.1.49
   nadp c Nicotinamide adenine dinucleotide phosphate + g6p B c Beta D glucose 6 phosphate C6H11O9P -> h c H+ + nadph c Nicotinamide adenine dinucleotide phosphate - reduced + 6pgl c 6-phospho-D-glucono-1,5-lactone  (cytosol)
   Genes: WP_004089298

107. h c+malACP c+10mdACP c→ACP c+co2 c+123oxtACP c
   h c H+ + malACP c Malonyl-[acyl-carrier protein] + 10mdACP c 10-methyl-dodecanoyl-ACP -> 123oxtACP c 12-methyl-3-oxo-tetra-decanoyl-ACP + co2 c CO2 CO2 + ACP c Acyl carrier protein  (cytosol)

108. h c+nadph c+123oxtACP c⇌nadp c+12m3htdACP c
   h c H+ + nadph c Nicotinamide adenine dinucleotide phosphate - reduced + 123oxtACP c 12-methyl-3-oxo-tetra-decanoyl-ACP <-> nadp c Nicotinamide adenine dinucleotide phosphate + 12m3htdACP c 12-methyl-3-hydroxy-tetra-decanoyl-ACP  (cytosol)
   Genes: WP_012382419 or WP_004083473 or WP_004089628 or WP_004089106 or WP_004085289

109. 12m3htdACP c⇌h2o c+12methtetdec2 c
   12m3htdACP c 12-methyl-3-hydroxy-tetra-decanoyl-ACP <-> 12methtetdec2 c 12-methyl-trans-tetra-dec-2-enoyl-ACP + h2o c H2O H2O  (cytosol)
   Genes: WP_004089335

110. h c+nadph c+12methtetdec2 c→nadp c+12methedec c
   h c H+ + nadph c Nicotinamide adenine dinucleotide phosphate - reduced + 12methtetdec2 c 12-methyl-trans-tetra-dec-2-enoyl-ACP -> nadp c Nicotinamide adenine dinucleotide phosphate + 12methedec c 12methedecACP c  (cytosol)
   Genes: WP_004089628

111. h c+malACP c+12methedec c→ACP c+co2 c+14m3ohdACP c
   h c H+ + malACP c Malonyl-[acyl-carrier protein] + 12methedec c 12methedecACP c -> co2 c CO2 CO2 + ACP c Acyl carrier protein + 14m3ohdACP c 14-methyl-3-oxo-hexa-decanoyl-ACP  (cytosol)

112. h c+nadph c+14m3ohdACP c⇌nadp c+14m3hdACP c
   h c H+ + nadph c Nicotinamide adenine dinucleotide phosphate - reduced + 14m3ohdACP c 14-methyl-3-oxo-hexa-decanoyl-ACP <-> 14m3hdACP c 14-methyl-3-hydroxy-hexa-decanoyl-ACP + nadp c Nicotinamide adenine dinucleotide phosphate  (cytosol)
   Genes: WP_012382419 or WP_004083473 or WP_004089628 or WP_004089106 or WP_004085289

113. 14m3hdACP c⇌h2o c+14mthdeACP c
   14m3hdACP c 14-methyl-3-hydroxy-hexa-decanoyl-ACP <-> h2o c H2O H2O + 14mthdeACP c 14-methyl-trans-hexa-dec-2-enoyl-ACP  (cytosol)
   Genes: WP_004089335

114. h c+nadph c+14mthdeACP c→nadp c+14mhdACP c
   h c H+ + nadph c Nicotinamide adenine dinucleotide phosphate - reduced + 14mthdeACP c 14-methyl-trans-hexa-dec-2-enoyl-ACP -> nadp c Nicotinamide adenine dinucleotide phosphate + 14mhdACP c 14-methyl-hexa-decanoyl-ACP  (cytosol)
   Genes: WP_004089628

115. h c+malACP c+14mhdACP c→ACP c+co2 c+16m3ohdACP c
   h c H+ + malACP c Malonyl-[acyl-carrier protein] + 14mhdACP c 14-methyl-hexa-decanoyl-ACP -> co2 c CO2 CO2 + ACP c Acyl carrier protein + 16m3ohdACP c 16-methyl-3-oxo-hexa-decanoyl-ACP  (cytosol)

116. h c+nadph c+16m3ohdACP c→nadp c+16m3hdACP c
   h c H+ + nadph c Nicotinamide adenine dinucleotide phosphate - reduced + 16m3ohdACP c 16-methyl-3-oxo-hexa-decanoyl-ACP -> nadp c Nicotinamide adenine dinucleotide phosphate + 16m3hdACP c 16-methyl-3-hydroxy-hexa-decanoyl-ACP  (cytosol)
   Genes: WP_012382419 or WP_004083473 or WP_004089628 or WP_004089106 or WP_004085289

117. 16m3hdACP c→h2o c+16mthdeACP c
   16m3hdACP c 16-methyl-3-hydroxy-hexa-decanoyl-ACP -> 16mthdeACP c 16-methyl-trans-hexa-dec-2-enoyl-ACP + h2o c H2O H2O  (cytosol)
   Genes: WP_004089335

118. h c+nadph c+6m3oACP c⇌nadp c+6m3hoACP c
   6m3oACP c 6-methyl-3-oxo-octanoyl-ACP + h c H+ + nadph c Nicotinamide adenine dinucleotide phosphate - reduced <-> 6m3hoACP c 6-methyl-3-hydroxy-octanoyl-ACP + nadp c Nicotinamide adenine dinucleotide phosphate  (cytosol)
   Genes: WP_012382419 or WP_004083473 or WP_004089628 or WP_004089106 or WP_004085289

119. 6m3hoACP c⇌h2o c+6mto2eACP c
   6m3hoACP c 6-methyl-3-hydroxy-octanoyl-ACP <-> 6mto2eACP c 6-methyl-trans-oct-2-enoyl-ACP + h2o c H2O H2O  (cytosol)
   Genes: WP_004089335

120. h c+nadph c+6mto2eACP c→nadp c+6moACP c
   6mto2eACP c 6-methyl-trans-oct-2-enoyl-ACP + h c H+ + nadph c Nicotinamide adenine dinucleotide phosphate - reduced -> nadp c Nicotinamide adenine dinucleotide phosphate + 6moACP c 6-methyl-octanoyl-ACP  (cytosol)
   Genes: WP_004089628

121. h c+malACP c+6moACP c→ACP c+co2 c+8m3odACP c
   h c H+ + malACP c Malonyl-[acyl-carrier protein] + 6moACP c 6-methyl-octanoyl-ACP -> co2 c CO2 CO2 + ACP c Acyl carrier protein + 8m3odACP c 8-methyl-3-oxo-decanoyl-ACP  (cytosol)

122. h c+nadph c+8m3odACP c⇌nadp c+8m3hdACP c
   h c H+ + nadph c Nicotinamide adenine dinucleotide phosphate - reduced + 8m3odACP c 8-methyl-3-oxo-decanoyl-ACP <-> nadp c Nicotinamide adenine dinucleotide phosphate + 8m3hdACP c 8-methyl-3-hydroxy-decanoyl-ACP  (cytosol)
   Genes: WP_012382419 or WP_004083473 or WP_004089628 or WP_004089106 or WP_004085289

123. 8m3hdACP c⇌h2o c+8mtd2eACP c
   8m3hdACP c 8-methyl-3-hydroxy-decanoyl-ACP <-> 8mtd2eACP c 8-methyl-trans-dec-2-enoyl-ACP + h2o c H2O H2O  (cytosol)
   Genes: WP_004089335

124. h c+nadph c+8mtd2eACP c→nadp c+8mdACP c
   h c H+ + nadph c Nicotinamide adenine dinucleotide phosphate - reduced + 8mtd2eACP c 8-methyl-trans-dec-2-enoyl-ACP -> nadp c Nicotinamide adenine dinucleotide phosphate + 8mdACP c 8-methyl-decanoyl-ACP  (cytosol)
   Genes: WP_004089628

125. h c+malACP c+8mdACP c→3oddecACP c+ACP c+co2 c
   h c H+ + malACP c Malonyl-[acyl-carrier protein] + 8mdACP c 8-methyl-decanoyl-ACP -> co2 c CO2 CO2 + ACP c Acyl carrier protein + 3oddecACP c 3-Oxododecanoyl-[acyl-carrier protein]  (cytosol)

126. 3oddecACP c+h c+nadph c⇌nadp c+3hoddecACP c
   h c H+ + nadph c Nicotinamide adenine dinucleotide phosphate - reduced + 3oddecACP c 3-Oxododecanoyl-[acyl-carrier protein] <-> nadp c Nicotinamide adenine dinucleotide phosphate + 3hoddecACP c 10-methyl-3-hydroxy-dodecanoyl-ACP  (cytosol)
   Genes: WP_012382419 or WP_004083473 or WP_004089628 or WP_004089106 or WP_004085289

127. 3hoddecACP c⇌h2o c+10mtd2eACP c
   3hoddecACP c 10-methyl-3-hydroxy-dodecanoyl-ACP <-> h2o c H2O H2O + 10mtd2eACP c 10-methyl-trans-dodec-2-enoyl-ACP  (cytosol)
   Genes: WP_004089335

128. h c+nadph c+10mtd2eACP c→nadp c+10mdACP c
   h c H+ + nadph c Nicotinamide adenine dinucleotide phosphate - reduced + 10mtd2eACP c 10-methyl-trans-dodec-2-enoyl-ACP -> nadp c Nicotinamide adenine dinucleotide phosphate + 10mdACP c 10-methyl-dodecanoyl-ACP  (cytosol)
   Genes: WP_004089628

129. h c+nadph c+3oodACP c⇌nadp c+3hodACP c
   h c H+ + nadph c Nicotinamide adenine dinucleotide phosphate - reduced + 3oodACP c 3-Oxooctodecanoyl-ACP <-> 3hodACP c 3-Hydroxyoctodecanoyl-ACP + nadp c Nicotinamide adenine dinucleotide phosphate  (cytosol)
   Genes: WP_012382419 or WP_004083473 or WP_004089628 or WP_004089106 or WP_004085289